pentose phosphate pathway (non-oxidative branch) II in an organism or community that the file does not name
Subsystem of Rectum.out.p_ctg.gfa.seq.fa.len.linear.fa.bin.1271 (ParkinsonLab/ChickenGIT_modeling), a genome-scale metabolic model of an organism or community that the file does not name. It holds 6 reactions and 2 genes.

- PPi + D-fructose-6-phosphate → Phosphate + H+ + D-fructose-1,6-bisphosphate in the cytosol. diphosphate:D-fructose-6-phosphate 1-phosphotransferase (EC 2.7.1.90), encoded by sequence_1_407806_408936.
- D-fructose-1,6-bisphosphate ⇌ Glycerone-phosphate + Glyceraldehyde3-phosphate in the cytosol. D-fructose-1,6-bisphosphate D-glyceraldehyde-3-phosphate-lyase (glycerone-phosphate-forming) (EC 4.1.2.13, 4.1.2.7), encoded by sequence_1_310358_311278.
- Sedoheptulose 1,7-bisphosphate ⇌ Glycerone-phosphate + D-Erythrose4-phosphate in the cytosol. Sedoheptulose 1,7-bisphosphate D-glyceraldehyde-3-phosphate-lyase (EC 4.1.2.13, 4.1.2.7), encoded by sequence_1_310358_311278.
- D-fructose-1-phosphate ⇌ Glycerone-phosphate + D-Glyceraldehyde in the cytosol. D-Fructose 1-phosphate D-glyceraldehyde-3-phosphate-lyase (EC 4.1.2.13, 4.1.2.7), encoded by sequence_1_310358_311278.
- 1,6-di-O-phosphonato-beta-D-fructofuranose ⇌ Glycerone-phosphate + Glyceraldehyde3-phosphate in the cytosol. beta-D-fructose-1,6-bisphosphate D-glyceraldehyde-3-phosphate-lyase (glycerone-phosphate-forming) (EC 4.1.2.13, 4.1.2.7), encoded by sequence_1_310358_311278.
- PPi + 6-O-phosphonato-beta-D-fructofuranose → Phosphate + H+ + 1,6-di-O-phosphonato-beta-D-fructofuranose in the cytosol. diphosphate:beta-D-fructose-6-phosphate 1-phosphotransferase (EC 2.7.1.90), encoded by sequence_1_407806_408936.